A KEGG organism pathway
Organism: Bartonella sp. Raccoon60 (Prokaryotes > Bacteria > Alphaproteobacteria > Bartonella) (part 2 of 4)
Projected from a reference pathway through KEGG orthologs, so not all of it need apply to this organism.

[Reaction sequence 12]
4) Pantetheine 4'-phosphate <=> Dephospho-CoA. ATP + Pantetheine 4'-phosphate <=> Diphosphate + Dephospho-CoA (R03035, EC 2.7.7.3). Catalysed by pantetheine-phosphate adenylyltransferase: Bra60_007150.
5) Dephospho-CoA <=> CoA. ATP + Dephospho-CoA <=> ADP + CoA (R00130, EC 2.7.1.24). Catalysed by dephospho-CoA kinase: Bra60_013510.

[Reaction sequence 13]
1) IMP <=> N6-(1,2-Dicarboxyethyl)-AMP. GTP + IMP + L-Aspartate <=> GDP + Orthophosphate + N6-(1,2-Dicarboxyethyl)-AMP (R01135, EC 6.3.4.4). Catalysed by adenylosuccinate synthase: Bra60_001010.
2) N6-(1,2-Dicarboxyethyl)-AMP <=> AMP. N6-(1,2-Dicarboxyethyl)-AMP <=> Fumarate + AMP (R01083, EC 4.3.2.2). Catalysed by adenylosuccinate lyase: Bra60_006700.
3) AMP <=> ADP. ATP + AMP <=> 2 ADP (R00127, EC 2.7.4.3). Catalysed by adenylate kinase: Bra60_004370.
4) ADP <=> ATP. ATP + NDP <=> ADP + Nucleoside triphosphate (R00331, EC 2.7.4.6). Catalysed by nucleoside-diphosphate kinase: Bra60_007870.

[Reaction sequence 14]
1) Glycine + Lipoylprotein <=> [Protein]-S8-aminomethyldihydrolipoyllysine + CO2 (R03425, EC 1.4.4.2). Catalysed by glycine cleavage system P protein (glycine dehydrogenase): Bra60_008460.
2) [Protein]-S8-aminomethyldihydrolipoyllysine + Tetrahydrofolate <=> Dihydrolipoylprotein + 5,10-Methylenetetrahydrofolate + Ammonia (R04125, EC 2.1.2.10). Catalysed by glycine cleavage system T protein (aminomethyltransferase): Bra60_008480.
3) Dihydrolipoylprotein <=> Lipoylprotein. Dihydrolipoylprotein + NAD+ <=> Lipoylprotein + NADH + H+ (R03815, EC 1.8.1.4). Catalysed by dihydrolipoyl dehydrogenase: Bra60_007630, Bra60_013300.
4) From the substrate of step 2: Glycine + Tetrahydrofolate <=> Ammonia + 5,10-Methylenetetrahydrofolate. Glycine + Tetrahydrofolate + NAD+ <=> 5,10-Methylenetetrahydrofolate + Ammonia + CO2 + NADH + H+ (R01221, EC 1.4.1.27). Catalysed by glycine cleavage system P protein (glycine dehydrogenase): Bra60_008460; dihydrolipoyl dehydrogenase: Bra60_007630, Bra60_013300; glycine cleavage system T protein (aminomethyltransferase): Bra60_008480; glycine cleavage system H protein: Bra60_008470.

[Reaction sequence 15 (genes listed for only part of it)]
1) Acetyl-CoA <=> Malonyl-CoA. ATP + Acetyl-CoA + HCO3- <=> ADP + Orthophosphate + Malonyl-CoA (R00742, EC 6.4.1.2). Catalysed by acetyl-CoA carboxylase, biotin carboxylase subunit: Bra60_005510; acetyl-CoA carboxylase carboxyl transferase subunit alpha: Bra60_013160; acetyl-CoA carboxylase carboxyl transferase subunit beta: Bra60_013770; acetyl-CoA carboxylase biotin carboxyl carrier protein: Bra60_005500.
2) Malonyl-CoA <=> Malonyl-[acyl-carrier protein]. Malonyl-CoA + Acyl-carrier protein <=> CoA + Malonyl-[acyl-carrier protein] (R01626, EC 2.3.1.39). Catalysed by [acyl-carrier-protein] S-malonyltransferase: Bra60_008100.
3) From the substrate of step 1: Acetyl-CoA <=> Acetyl-[acyl-carrier protein]. Reaction R01624. No gene is listed for this step.
4) Acetyl-[acyl-carrier protein] + Malonyl-[acyl-carrier protein] <=> Acetoacetyl-[acp]. Reaction R04355 (Bra60_000090, Bra60_005180, Bra60_005190, Bra60_008070), as in step 1 of reaction sequence 1.
  Alternative to steps 3-4: Acetyl-CoA + Malonyl-[acyl-carrier protein] <=> Acetoacetyl-[acp]. Acetyl-CoA + Malonyl-[acyl-carrier protein] <=> Acetoacetyl-[acp] + CoA + CO2 (R10707, EC 2.3.1.180). Catalysed by 3-oxoacyl-[acyl-carrier-protein] synthase III: Bra60_005370.

[Reaction sequence 16]
1) Octanoyl-[acp] <=> [Lipoyl-carrier protein E2]-N6-octanoyl-L-lysine. Octanoyl-[acp] + Lipoyl-carrier protein E2 <=> [Lipoyl-carrier protein E2]-N6-octanoyl-L-lysine + Acyl-carrier protein (R12427, EC 2.3.1.181). Catalysed by lipoyl(octanoyl) transferase: Bra60_006430.
2) [Lipoyl-carrier protein E2]-N6-octanoyl-L-lysine <=> Enzyme N6-(dihydrolipoyl)lysine. [Lipoyl-carrier protein E2]-N6-octanoyl-L-lysine + [Fe-S] cluster scaffold protein carrying a [4Fe-4S]2+ cluster + 2 S-Adenosyl-L-methionine + 2 Reduced [2Fe-2S] ferredoxin + 8 H+ <=> Enzyme N6-(dihydrolipoyl)lysine + [Fe-S] cluster scaffold protein + 2 Hydrogen sulfide + 4 Fe2+ + 2 L-Methionine + 2 5'-Deoxyadenosine + 2 Oxidized [2Fe-2S] ferredoxin (R12423, EC 2.8.1.8). Catalysed by lipoyl synthase: Bra60_007620.
3) From the substrate of step 1: Octanoyl-[acp] <=> [Glycine cleavage system H]-N6-octanoyl-L-lysine. Octanoyl-[acp] + Glycine cleavage system H <=> [Glycine cleavage system H]-N6-octanoyl-L-lysine + Acyl-carrier protein (R12428, EC 2.3.1.181). Catalysed by lipoyl(octanoyl) transferase: Bra60_006430.
4) [Glycine cleavage system H]-N6-octanoyl-L-lysine <=> Dihydrolipoylprotein. [Glycine cleavage system H]-N6-octanoyl-L-lysine + [Fe-S] cluster scaffold protein carrying a [4Fe-4S]2+ cluster + 2 S-Adenosyl-L-methionine + 2 Reduced [2Fe-2S] ferredoxin + 8 H+ <=> Dihydrolipoylprotein + [Fe-S] cluster scaffold protein + 2 Hydrogen sulfide + 4 Fe2+ + 2 L-Methionine + 2 5'-Deoxyadenosine + 2 Oxidized [2Fe-2S] ferredoxin (R12424, EC 2.8.1.8). Catalysed by lipoyl synthase: Bra60_007620.

[Reaction sequence 17]
1) L-Glutamate <=> L-Glutamyl 5-phosphate. ATP + L-Glutamate <=> ADP + L-Glutamyl 5-phosphate (R00239, EC 2.7.2.11). Catalysed by glutamate 5-kinase: Bra60_001820.
2) L-Glutamyl 5-phosphate <=> L-Glutamate 5-semialdehyde. L-Glutamate 5-semialdehyde + Orthophosphate + NADP+ <=> L-Glutamyl 5-phosphate + NADPH + H+ (R03313, EC 1.2.1.41). Catalysed by glutamate-5-semialdehyde dehydrogenase: Bra60_001830.
3) L-Glutamate 5-semialdehyde <=> (S)-1-Pyrroline-5-carboxylate. L-Glutamate 5-semialdehyde <=> (S)-1-Pyrroline-5-carboxylate + H2O (R03314). Non-enzymatic.
4) (S)-1-Pyrroline-5-carboxylate <=> L-Proline. L-Proline + NADP+ <=> (S)-1-Pyrroline-5-carboxylate + NADPH + H+ (R01251, EC 1.5.1.2). Catalysed by pyrroline-5-carboxylate reductase: Bra60_010560.

[Reaction sequence 18]
1) Phosphatidate <=> CDP-diacylglycerol. CTP + Phosphatidate <=> Diphosphate + CDP-diacylglycerol (R01799, EC 2.7.7.41). Catalysed by phosphatidate cytidylyltransferase: Bra60_004760.
2) CDP-diacylglycerol <=> Phosphatidylserine. CDP-diacylglycerol + L-Serine <=> CMP + Phosphatidylserine (R01800, EC 2.7.8.8). Catalysed by CDP-diacylglycerol---serine O-phosphatidyltransferase: Bra60_008210.
3) Phosphatidylserine <=> Phosphatidylethanolamine. Phosphatidylserine <=> Phosphatidylethanolamine + CO2 (R02055, EC 4.1.1.65). Catalysed by phosphatidylserine decarboxylase: Bra60_008220.

[Reaction sequence 19]
1) Carbamoyl phosphate + L-Ornithine <=> L-Citrulline. Carbamoyl phosphate + L-Ornithine <=> Orthophosphate + L-Citrulline (R01398, EC 2.1.3.3). Catalysed by ornithine carbamoyltransferase: Bra60_014480.
2) L-Citrulline + L-Aspartate <=> N-(L-Arginino)succinate. ATP + L-Citrulline + L-Aspartate <=> AMP + Diphosphate + N-(L-Arginino)succinate (R01954, EC 6.3.4.5). Catalysed by argininosuccinate synthase: Bra60_013660.
3) N-(L-Arginino)succinate <=> L-Arginine + Fumarate. N-(L-Arginino)succinate <=> Fumarate + L-Arginine (R01086, EC 4.3.2.1). Catalysed by argininosuccinate lyase: Bra60_012960.

[Reaction sequence 20]
1) L-Glutamate <=> gamma-L-Glutamyl-L-cysteine. ATP + L-Glutamate + L-Cysteine <=> ADP + Orthophosphate + gamma-L-Glutamyl-L-cysteine (R00894, EC 6.3.2.2). Catalysed by glutamate---cysteine ligase: Bra60_001170.
2) gamma-L-Glutamyl-L-cysteine <=> Glutathione. ATP + gamma-L-Glutamyl-L-cysteine + Glycine <=> ADP + Orthophosphate + Glutathione (R00497, EC 6.3.2.3). Catalysed by glutathione synthase: Bra60_000540.

[Reaction sequence 21]
1) (S)-Malate <=> Pyruvate + CO2. (S)-Malate + NADP+ <=> Pyruvate + CO2 + NADPH + H+ (R00216, EC 1.1.1.40). Catalysed by malate dehydrogenase (oxaloacetate-decarboxylating)(NADP+): Bra60_005210, Bra60_014410.
2) Pyruvate <=> Phosphoenolpyruvate. ATP + Pyruvate + Orthophosphate <=> AMP + Phosphoenolpyruvate + Diphosphate (R00206, EC 2.7.9.1). Catalysed by pyruvate, orthophosphate dikinase: Bra60_009730.

[Reaction sequence 22 (genes listed for only part of it)]
1) CO2 + D-Ribulose 1,5-bisphosphate <=> 3-Phospho-D-glycerate. Reaction R00024. No gene is listed for this step.
2) 3-Phospho-D-glycerate <=> 3-Phospho-D-glyceroyl phosphate. ATP + 3-Phospho-D-glycerate <=> ADP + 3-Phospho-D-glyceroyl phosphate (R01512, EC 2.7.2.3). Catalysed by phosphoglycerate kinase: Bra60_012190.
3) 3-Phospho-D-glyceroyl phosphate <=> D-Glyceraldehyde 3-phosphate. D-Glyceraldehyde 3-phosphate + Orthophosphate + NAD+ <=> 3-Phospho-D-glyceroyl phosphate + NADH + H+ (R01061, EC 1.2.1.12). Catalysed by glyceraldehyde 3-phosphate dehydrogenase (phosphorylating): Bra60_012200.
4) D-Glyceraldehyde 3-phosphate <=> Glycerone phosphate (R01015, EC 5.3.1.1). Catalysed by triosephosphate isomerase (TIM): Bra60_007730.
5) D-Glyceraldehyde 3-phosphate + Glycerone phosphate <=> D-Fructose 1,6-bisphosphate. D-Fructose 1,6-bisphosphate <=> Glycerone phosphate + D-Glyceraldehyde 3-phosphate (R01068, EC 4.1.2.13). Catalysed by fructose-bisphosphate aldolase, class I: Bra60_012180.
6) D-Fructose 1,6-bisphosphate <=> D-Fructose 6-phosphate. D-Fructose 1,6-bisphosphate + H2O <=> D-Fructose 6-phosphate + Orthophosphate (R00762, EC 3.1.3.11). Catalysed by fructose-1,6-bisphosphatase II / sedoheptulose-1,7-bisphosphatase: Bra60_007060.
7) D-Fructose 6-phosphate + D-Glyceraldehyde 3-phosphate <=> D-Erythrose 4-phosphate + D-Xylulose 5-phosphate. Reaction R01067 (Bra60_012210), as in step 1 of reaction sequence 11.
8) D-Erythrose 4-phosphate + Glycerone phosphate <=> Sedoheptulose 1,7-bisphosphate. Sedoheptulose 1,7-bisphosphate <=> Glycerone phosphate + D-Erythrose 4-phosphate (R01829, EC 4.1.2.13). Catalysed by fructose-bisphosphate aldolase, class I: Bra60_012180.
9) From the product of step 7: D-Erythrose 4-phosphate + D-Fructose 6-phosphate <=> Sedoheptulose 7-phosphate + D-Glyceraldehyde 3-phosphate. Reaction R08575 (Bra60_012480), as in step 2 of reaction sequence 11.
10) From the product of step 8: Sedoheptulose 1,7-bisphosphate <=> Sedoheptulose 7-phosphate. Sedoheptulose 1,7-bisphosphate + H2O <=> Sedoheptulose 7-phosphate + Orthophosphate (R01845, EC 3.1.3.11, 3.1.3.37). Catalysed by fructose-1,6-bisphosphatase II / sedoheptulose-1,7-bisphosphatase: Bra60_007060.
11) Sedoheptulose 7-phosphate + D-Glyceraldehyde 3-phosphate <=> D-Ribose 5-phosphate + D-Xylulose 5-phosphate. Reaction R01641 (Bra60_012210), as in step 3 of reaction sequence 11.
12) D-Ribose 5-phosphate <=> D-Ribulose 5-phosphate. Reaction R01056 (Bra60_004950), as in step 5 of reaction sequence 11.
13) From the product of step 11: D-Xylulose 5-phosphate <=> D-Ribulose 5-phosphate. Reaction R01529 (Bra60_006690), as in step 4 of reaction sequence 11.
14) D-Ribulose 5-phosphate <=> D-Ribulose 1,5-bisphosphate. Reaction R01523. No gene is listed for this step.

[Reaction sequence 23 (genes listed for only part of it)]
1) UDP-N-acetyl-alpha-D-glucosamine <=> UDP-3-O-(3-hydroxytetradecanoyl)-N-acetylglucosamine. (3R)-3-Hydroxytetradecanoyl-[acyl-carrier protein] + UDP-N-acetyl-alpha-D-glucosamine <=> Acyl-carrier protein + UDP-3-O-(3-hydroxytetradecanoyl)-N-acetylglucosamine (R04567, EC 2.3.1.129). Catalysed by UDP-N-acetylglucosamine acyltransferase: Bra60_004840.
2) UDP-3-O-(3-hydroxytetradecanoyl)-N-acetylglucosamine <=> UDP-3-O-(3-hydroxytetradecanoyl)-D-glucosamine. UDP-3-O-(3-hydroxytetradecanoyl)-N-acetylglucosamine + H2O <=> UDP-3-O-(3-hydroxytetradecanoyl)-D-glucosamine + Acetate (R04587, EC 3.5.1.108). Catalysed by UDP-3-O-[3-hydroxymyristoyl] N-acetylglucosamine deacetylase: Bra60_003010.
3) UDP-3-O-(3-hydroxytetradecanoyl)-D-glucosamine <=> UDP-2,3-bis(3-hydroxytetradecanoyl)glucosamine. UDP-3-O-(3-hydroxytetradecanoyl)-D-glucosamine + (3R)-3-Hydroxytetradecanoyl-[acyl-carrier protein] <=> UDP-2,3-bis(3-hydroxytetradecanoyl)glucosamine + Acyl-carrier protein (R04550, EC 2.3.1.191). Catalysed by UDP-3-O-[3-hydroxymyristoyl] glucosamine N-acyltransferase: Bra60_004820.
4) UDP-2,3-bis(3-hydroxytetradecanoyl)glucosamine <=> Lipid X. UDP-2,3-bis(3-hydroxytetradecanoyl)glucosamine + H2O <=> UMP + Lipid X (R04549, EC 3.6.1.54). Catalysed by UDP-2,3-diacylglucosamine hydrolase: Bra60_004850.
5) UDP-2,3-bis(3-hydroxytetradecanoyl)glucosamine + Lipid X <=> Lipid A disaccharide. UDP-2,3-bis(3-hydroxytetradecanoyl)glucosamine + Lipid X <=> UDP + Lipid A disaccharide (R04606, EC 2.4.1.182). Catalysed by lipid-A-disaccharide synthase: Bra60_004860.
6) Lipid A disaccharide <=> 2,3,2'3'-Tetrakis(3-hydroxytetradecanoyl)-D-glucosaminyl-1,6-beta-D-glucosamine 1,4'-bisphosphate. ATP + Lipid A disaccharide <=> ADP + 2,3,2'3'-Tetrakis(3-hydroxytetradecanoyl)-D-glucosaminyl-1,6-beta-D-glucosamine 1,4'-bisphosphate (R04657, EC 2.7.1.130). Catalysed by tetraacyldisaccharide 4'-kinase: Bra60_000810.
7) 2,3,2'3'-Tetrakis(3-hydroxytetradecanoyl)-D-glucosaminyl-1,6-beta-D-glucosamine 1,4'-bisphosphate <=> 3-Deoxy-D-manno-octulosonyl-lipid IV(A). 2,3,2'3'-Tetrakis(3-hydroxytetradecanoyl)-D-glucosaminyl-1,6-beta-D-glucosamine 1,4'-bisphosphate + CMP-3-deoxy-D-manno-octulosonate <=> 3-Deoxy-D-manno-octulosonyl-lipid IV(A) + CMP (R04658, EC 2.4.99.12). Catalysed by 3-deoxy-D-manno-octulosonic-acid transferase: Bra60_000800.
8) 3-Deoxy-D-manno-octulosonyl-lipid IV(A) <=> KDO2-lipid IVA. 3-Deoxy-D-manno-octulosonyl-lipid IV(A) + CMP-3-deoxy-D-manno-octulosonate <=> KDO2-lipid IVA + CMP (R05074, EC 2.4.99.13). Catalysed by 3-deoxy-D-manno-octulosonic-acid transferase: Bra60_000800.
9) KDO2-lipid IVA <=> Lauroyl-KDO2-lipid IV(A). Dodecanoyl-[acyl-carrier protein] + KDO2-lipid IVA <=> Lauroyl-KDO2-lipid IV(A) + Acyl-carrier protein (R05146, EC 2.3.1.241). Catalysed by Kdo2-lipid IVA lauroyltransferase/acyltransferase: Bra60_005160.
10) Lauroyl-KDO2-lipid IV(A) <=> KDO2-lipid A. Reaction R05075. No gene is listed for this step.

[Reaction sequence 24 (genes listed for only part of it)]
1) GTP <=> 2,5-Diamino-6-(5-phospho-D-ribosylamino)pyrimidin-4(3H)-one. GTP + 4 H2O <=> Formate + 2,5-Diamino-6-(5-phospho-D-ribosylamino)pyrimidin-4(3H)-one + 2 Orthophosphate (R00425, EC 3.5.4.25). Catalysed by 3,4-dihydroxy 2-butanone 4-phosphate synthase / GTP cyclohydrolase II: Bra60_009180.
2) 2,5-Diamino-6-(5-phospho-D-ribosylamino)pyrimidin-4(3H)-one <=> 5-Amino-6-(5'-phosphoribosylamino)uracil. 2,5-Diamino-6-(5-phospho-D-ribosylamino)pyrimidin-4(3H)-one + H2O <=> 5-Amino-6-(5'-phosphoribosylamino)uracil + Ammonia (R03459, EC 3.5.4.26). Catalysed by diaminohydroxyphosphoribosylaminopyrimidine deaminase / 5-amino-6-(5-phosphoribosylamino)uracil reductase: Bra60_005300.
3) 5-Amino-6-(5'-phosphoribosylamino)uracil <=> 5-Amino-6-(5'-phospho-D-ribitylamino)uracil. 5-Amino-6-(5'-phospho-D-ribitylamino)uracil + NADP+ <=> 5-Amino-6-(5'-phosphoribosylamino)uracil + NADPH + H+ (R03458, EC 1.1.1.193). Catalysed by diaminohydroxyphosphoribosylaminopyrimidine deaminase / 5-amino-6-(5-phosphoribosylamino)uracil reductase: Bra60_005300.
4) 5-Amino-6-(5'-phospho-D-ribitylamino)uracil <=> 5-Amino-6-(1-D-ribitylamino)uracil. Reaction R07280. No gene is listed for this step.
5) New starting compound: D-Ribulose 5-phosphate <=> L-3,4-Dihydroxybutan-2-one 4-phosphate. D-Ribulose 5-phosphate <=> L-3,4-Dihydroxybutan-2-one 4-phosphate + Formate (R07281, EC 4.1.99.12). Catalysed by 3,4-dihydroxy 2-butanone 4-phosphate synthase / GTP cyclohydrolase II: Bra60_009180.
6) 5-Amino-6-(1-D-ribitylamino)uracil + L-3,4-Dihydroxybutan-2-one 4-phosphate <=> 6,7-Dimethyl-8-(D-ribityl)lumazine. 5-Amino-6-(1-D-ribitylamino)uracil + L-3,4-Dihydroxybutan-2-one 4-phosphate <=> 6,7-Dimethyl-8-(D-ribityl)lumazine + 2 H2O + Orthophosphate (R04457, EC 2.5.1.78). Catalysed by 6,7-dimethyl-8-ribityllumazine synthase: Bra60_005320.
7) 6,7-Dimethyl-8-(D-ribityl)lumazine <=> Riboflavin. 2 6,7-Dimethyl-8-(D-ribityl)lumazine <=> Riboflavin + 5-Amino-6-(1-D-ribitylamino)uracil (R00066, EC 2.5.1.9). Catalysed by riboflavin synthase: Bra60_005310.
8) Riboflavin <=> FMN. ATP + Riboflavin <=> ADP + FMN (R00549, EC 2.7.1.26). Catalysed by riboflavin kinase / FMN adenylyltransferase: Bra60_009050.
9) FMN <=> FAD. ATP + FMN <=> Diphosphate + FAD (R00161, EC 2.7.7.2). Catalysed by riboflavin kinase / FMN adenylyltransferase: Bra60_009050.

[Reaction sequence 25 (genes listed for only part of it)]
1) beta-D-Glucose 6-phosphate <=> D-Glucono-1,5-lactone 6-phosphate. Reaction R02736 or R10907. No gene is listed for this step.
2) D-Glucono-1,5-lactone 6-phosphate <=> 6-Phospho-D-gluconate. D-Glucono-1,5-lactone 6-phosphate + H2O <=> 6-Phospho-D-gluconate (R02035, EC 3.1.1.31). Catalysed by 6-phosphogluconolactonase: Bra60_001120.
3) 6-Phospho-D-gluconate <=> D-Ribulose 5-phosphate. Reaction R01528 or R10221. No gene is listed for this step.
4) D-Ribulose 5-phosphate <=> D-Xylulose 5-phosphate. Reaction R01529 (Bra60_006690), as in step 4 of reaction sequence 11.
5) From the product of step 3: D-Ribulose 5-phosphate <=> D-Ribose 5-phosphate. Reaction R01056 (Bra60_004950), as in step 5 of reaction sequence 11.
6) D-Ribose 5-phosphate + D-Xylulose 5-phosphate <=> Sedoheptulose 7-phosphate + D-Glyceraldehyde 3-phosphate. Reaction R01641 (Bra60_012210), as in step 3 of reaction sequence 11.
7) Sedoheptulose 7-phosphate + D-Glyceraldehyde 3-phosphate <=> D-Erythrose 4-phosphate + D-Fructose 6-phosphate. Reaction R08575 (Bra60_012480), as in step 2 of reaction sequence 11.
8) D-Erythrose 4-phosphate + D-Xylulose 5-phosphate <=> D-Fructose 6-phosphate + D-Glyceraldehyde 3-phosphate. Reaction R01067 (Bra60_012210), as in step 1 of reaction sequence 11.
9) D-Fructose 6-phosphate <=> alpha-D-Glucose 6-phosphate. alpha-D-Glucose 6-phosphate <=> D-Fructose 6-phosphate (R13199, EC 5.3.1.9). Catalysed by glucose-6-phosphate isomerase: Bra60_001230.
10) alpha-D-Glucose 6-phosphate <=> beta-D-Glucose 6-phosphate (R02739, EC 5.3.1.9). Catalysed by glucose-6-phosphate isomerase: Bra60_001230.

[Reaction sequence 26 (genes listed for only part of it)]
1) Malonyl-[acyl-carrier protein] <=> Malonyl-[acp] methyl ester. Reaction R09543. No gene is listed for this step.
2) Malonyl-[acp] methyl ester <=> 3-Ketoglutaryl-[acp] methyl ester. Malonyl-[acp] methyl ester + Malonyl-[acyl-carrier protein] <=> 3-Ketoglutaryl-[acp] methyl ester + CO2 + Acyl-carrier protein (R10115, EC 2.3.1.179, 2.3.1.41). Catalysed by 3-oxoacyl-[acyl-carrier-protein] synthase I: Bra60_000090; 3-oxoacyl-[acyl-carrier-protein] synthase II: Bra60_005180, Bra60_005190, Bra60_008070.
3) 3-Ketoglutaryl-[acp] methyl ester <=> 3-Hydroxyglutaryl-[acp] methyl ester. 3-Ketoglutaryl-[acp] methyl ester + NADPH + H+ <=> 3-Hydroxyglutaryl-[acp] methyl ester + NADP+ (R10116, EC 1.1.1.100). Catalysed by 3-oxoacyl-[acyl-carrier protein] reductase: Bra60_008090.
4) 3-Hydroxyglutaryl-[acp] methyl ester <=> Enoylglutaryl-[acp] methyl ester. 3-Hydroxyglutaryl-[acp] methyl ester <=> Enoylglutaryl-[acp] methyl ester + H2O (R10117, EC 4.2.1.59). Catalysed by 3-hydroxyacyl-[acyl-carrier-protein] dehydratase: Bra60_004830.
5) Enoylglutaryl-[acp] methyl ester <=> Glutaryl-[acp] methyl ester. Enoylglutaryl-[acp] methyl ester + NADPH + H+ <=> Glutaryl-[acp] methyl ester + NADP+ (R10118, EC 1.3.1.10). Catalysed by enoyl-[acyl-carrier protein] reductase I: Bra60_000080, Bra60_009190.
6) Glutaryl-[acp] methyl ester <=> 3-Ketopimeloyl-[acp] methyl ester. Glutaryl-[acp] methyl ester + Malonyl-[acyl-carrier protein] <=> 3-Ketopimeloyl-[acp] methyl ester + CO2 + Acyl-carrier protein (R10119, EC 2.3.1.179, 2.3.1.41). Catalysed by 3-oxoacyl-[acyl-carrier-protein] synthase I: Bra60_000090; 3-oxoacyl-[acyl-carrier-protein] synthase II: Bra60_005180, Bra60_005190, Bra60_008070.
7) 3-Ketopimeloyl-[acp] methyl ester <=> 3-Hydroxypimeloyl-[acp] methyl ester. 3-Ketopimeloyl-[acp] methyl ester + NADPH + H+ <=> 3-Hydroxypimeloyl-[acp] methyl ester + NADP+ (R10120, EC 1.1.1.100). Catalysed by 3-oxoacyl-[acyl-carrier protein] reductase: Bra60_008090.
8) 3-Hydroxypimeloyl-[acp] methyl ester <=> Enoylpimeloyl-[acp] methyl ester. 3-Hydroxypimeloyl-[acp] methyl ester <=> Enoylpimeloyl-[acp] methyl ester + H2O (R10121, EC 4.2.1.59). Catalysed by 3-hydroxyacyl-[acyl-carrier-protein] dehydratase: Bra60_004830.
9) Enoylpimeloyl-[acp] methyl ester <=> Pimeloyl-[acyl-carrier protein] methyl ester. Enoylpimeloyl-[acp] methyl ester + NADPH + H+ <=> Pimeloyl-[acyl-carrier protein] methyl ester + NADP+ (R10122, EC 1.3.1.10). Catalysed by enoyl-[acyl-carrier protein] reductase I: Bra60_000080, Bra60_009190.
10) Pimeloyl-[acyl-carrier protein] methyl ester <=> Pimeloyl-[acyl-carrier protein]. Reaction R09725. No gene is listed for this step.

[Reaction sequence 27 (genes listed for only part of it)]
1) Pyruvate <=> (S)-2-Acetolactate. Reaction R00226. No gene is listed for this step.
2) (S)-2-Acetolactate <=> 3-Hydroxy-3-methyl-2-oxobutanoic acid (R05071, EC 1.1.1.86). Catalysed by ketol-acid reductoisomerase: Bra60_007760.
3) 3-Hydroxy-3-methyl-2-oxobutanoic acid => (R)-2,3-Dihydroxy-3-methylbutanoate. (R)-2,3-Dihydroxy-3-methylbutanoate + NADP+ <=> 3-Hydroxy-3-methyl-2-oxobutanoic acid + NADPH + H+ (R04440, EC 1.1.1.86). Catalysed by ketol-acid reductoisomerase: Bra60_007760.
  Alternative to steps 2-3: (S)-2-Acetolactate => (R)-2,3-Dihydroxy-3-methylbutanoate. (R)-2,3-Dihydroxy-3-methylbutanoate + NADP+ <=> (S)-2-Acetolactate + NADPH + H+ (R04439, EC 1.1.1.86). Catalysed by ketol-acid reductoisomerase: Bra60_007760.
4) (R)-2,3-Dihydroxy-3-methylbutanoate <=> 3-Methyl-2-oxobutanoic acid. Reaction R04441. No gene is listed for this step.
5) 3-Methyl-2-oxobutanoic acid <=> L-Valine. L-Valine + 2-Oxoglutarate <=> 3-Methyl-2-oxobutanoic acid + L-Glutamate (R01214, EC 2.6.1.42). Catalysed by branched-chain amino acid aminotransferase: Bra60_007050.
6) New starting compound: 2-Oxobutanoate <=> (S)-2-Aceto-2-hydroxybutanoate. Reaction R08648. No gene is listed for this step.
7) (S)-2-Aceto-2-hydroxybutanoate <=> (R)-3-Hydroxy-3-methyl-2-oxopentanoate (R05069, EC 1.1.1.86). Catalysed by ketol-acid reductoisomerase: Bra60_007760.
8) (R)-3-Hydroxy-3-methyl-2-oxopentanoate => (R)-2,3-Dihydroxy-3-methylpentanoate. (R)-2,3-Dihydroxy-3-methylpentanoate + NADP+ <=> (R)-3-Hydroxy-3-methyl-2-oxopentanoate + NADPH + H+ (R05068, EC 1.1.1.86). Catalysed by ketol-acid reductoisomerase: Bra60_007760.
9) (R)-2,3-Dihydroxy-3-methylpentanoate <=> (S)-3-Methyl-2-oxopentanoic acid. Reaction R05070. No gene is listed for this step.
10) (S)-3-Methyl-2-oxopentanoic acid <=> L-Isoleucine. L-Isoleucine + 2-Oxoglutarate <=> (S)-3-Methyl-2-oxopentanoic acid + L-Glutamate (R02199, EC 2.6.1.42). Catalysed by branched-chain amino acid aminotransferase: Bra60_007050.

[Reaction sequence 28 (genes listed for only part of it)]
1) GTP <=> Formamidopyrimidine nucleoside triphosphate. GTP + H2O <=> Formamidopyrimidine nucleoside triphosphate (R00428, EC 3.5.4.16). Catalysed by GTP cyclohydrolase IA: Bra60_005430.
2) Formamidopyrimidine nucleoside triphosphate <=> 2,5-Diaminopyrimidine nucleoside triphosphate. Formamidopyrimidine nucleoside triphosphate + H2O <=> 2,5-Diaminopyrimidine nucleoside triphosphate + Formate (R05046, EC 3.5.4.16). Catalysed by GTP cyclohydrolase IA: Bra60_005430.
3) 2,5-Diaminopyrimidine nucleoside triphosphate <=> 2,5-Diamino-6-(5'-triphosphoryl-3',4'-trihydroxy-2'-oxopentyl)-amino-4-oxopyrimidine (R05048, EC 3.5.4.16). Catalysed by GTP cyclohydrolase IA: Bra60_005430.
4) 2,5-Diamino-6-(5'-triphosphoryl-3',4'-trihydroxy-2'-oxopentyl)-amino-4-oxopyrimidine <=> 7,8-Dihydroneopterin 3'-triphosphate. 7,8-Dihydroneopterin 3'-triphosphate + H2O <=> 2,5-Diamino-6-(5'-triphosphoryl-3',4'-trihydroxy-2'-oxopentyl)-amino-4-oxopyrimidine (R04639, EC 3.5.4.16). Catalysed by GTP cyclohydrolase IA: Bra60_005430.
5) 7,8-Dihydroneopterin 3'-triphosphate <=> Dihydroneopterin phosphate. Reaction R04638. No gene is listed for this step.
6) Dihydroneopterin phosphate <=> 7,8-Dihydroneopterin. Reaction R04621. No gene is listed for this step.
7) 7,8-Dihydroneopterin <=> 6-(Hydroxymethyl)-7,8-dihydropterin. Reaction R03504. No gene is listed for this step.
8) 6-(Hydroxymethyl)-7,8-dihydropterin <=> 6-Hydroxymethyl-7,8-dihydropterin diphosphate. Reaction R03503. No gene is listed for this step.
9) From the product of step 7: 6-(Hydroxymethyl)-7,8-dihydropterin <=> Dihydropteroate. Reaction R03066. No gene is listed for this step.
10) From the product of step 8: 6-Hydroxymethyl-7,8-dihydropterin diphosphate <=> Dihydropteroate. Reaction R03067. No gene is listed for this step.
11) Dihydropteroate <=> Dihydrofolate. ATP + Dihydropteroate + L-Glutamate <=> ADP + Orthophosphate + Dihydrofolate (R02237, EC 6.3.2.12, 6.3.2.17). Catalysed by dihydrofolate synthase / folylpolyglutamate synthase: Bra60_013760.
12) Dihydrofolate <=> Tetrahydrofolate. Tetrahydrofolate + NAD+ <=> Dihydrofolate + NADH + H+ (R00936, EC 1.5.1.3). Catalysed by dihydrofolate reductase: Bra60_003190. Alternatively: Tetrahydrofolate + NADP+ <=> Dihydrofolate + NADPH + H+ (R00939, EC 1.5.1.3). Catalysed by dihydrofolate reductase: Bra60_003190.

[Reaction sequence 29 (genes listed for only part of it)]
1) Oxaloacetate <=> Phosphoenolpyruvate. Reaction R00431 or R00726 or R00341. No gene is listed for this step.
2) Phosphoenolpyruvate <=> 2-Phospho-D-glycerate. 2-Phospho-D-glycerate <=> Phosphoenolpyruvate + H2O (R00658, EC 4.2.1.11). Catalysed by enolase 1/2/3: Bra60_007690.
3) 2-Phospho-D-glycerate <=> 3-Phospho-D-glycerate (R01518, EC 5.4.2.11). Catalysed by 2,3-bisphosphoglycerate-dependent phosphoglycerate mutase: Bra60_010690.
4) 3-Phospho-D-glycerate <=> 3-Phospho-D-glyceroyl phosphate. Reaction R01512 (Bra60_012190), as in step 2 of reaction sequence 22.
5) 3-Phospho-D-glyceroyl phosphate <=> D-Glyceraldehyde 3-phosphate. Reaction R01061 (Bra60_012200), as in step 3 of reaction sequence 22.
6) D-Glyceraldehyde 3-phosphate <=> Glycerone phosphate. Reaction R01015 (Bra60_007730), as in step 4 of reaction sequence 22.
7) Glycerone phosphate + D-Glyceraldehyde 3-phosphate <=> D-Fructose 1,6-bisphosphate. Reaction R01068 (Bra60_012180), as in step 5 of reaction sequence 22.
8) D-Fructose 1,6-bisphosphate <=> D-Fructose 6-phosphate. Reaction R00762 (Bra60_007060), as in step 6 of reaction sequence 22.

[Reaction sequence 30 (genes listed for only part of it)]
1) D-Glyceraldehyde 3-phosphate + Pyruvate <=> 1-Deoxy-D-xylulose 5-phosphate. Pyruvate + D-Glyceraldehyde 3-phosphate <=> 1-Deoxy-D-xylulose 5-phosphate + CO2 (R05636, EC 2.2.1.7). Catalysed by 1-deoxy-D-xylulose-5-phosphate synthase: Bra60_009160.
2) 1-Deoxy-D-xylulose 5-phosphate <=> 2-C-Methyl-D-erythritol 4-phosphate. Reaction R05688. No gene is listed for this step.
3) 2-C-Methyl-D-erythritol 4-phosphate <=> 4-(Cytidine 5'-diphospho)-2-C-methyl-D-erythritol. 2-C-Methyl-D-erythritol 4-phosphate + CTP <=> 4-(Cytidine 5'-diphospho)-2-C-methyl-D-erythritol + Diphosphate (R05633, EC 2.7.7.60). Catalysed by 2-C-methyl-D-erythritol 4-phosphate cytidylyltransferase / 2-C-methyl-D-erythritol 2,4-cyclodiphosphate synthase: Bra60_007590.
4) 4-(Cytidine 5'-diphospho)-2-C-methyl-D-erythritol <=> 2-Phospho-4-(cytidine 5'-diphospho)-2-C-methyl-D-erythritol. 4-(Cytidine 5'-diphospho)-2-C-methyl-D-erythritol + ATP <=> 2-Phospho-4-(cytidine 5'-diphospho)-2-C-methyl-D-erythritol + ADP (R05634, EC 2.7.1.148). Catalysed by 4-diphosphocytidyl-2-C-methyl-D-erythritol kinase: Bra60_002490.
5) 2-Phospho-4-(cytidine 5'-diphospho)-2-C-methyl-D-erythritol <=> 2-C-Methyl-D-erythritol 2,4-cyclodiphosphate. 2-Phospho-4-(cytidine 5'-diphospho)-2-C-methyl-D-erythritol <=> 2-C-Methyl-D-erythritol 2,4-cyclodiphosphate + CMP (R05637, EC 4.6.1.12). Catalysed by 2-C-methyl-D-erythritol 4-phosphate cytidylyltransferase / 2-C-methyl-D-erythritol 2,4-cyclodiphosphate synthase: Bra60_007590.
6) 2-C-Methyl-D-erythritol 2,4-cyclodiphosphate <=> 1-Hydroxy-2-methyl-2-butenyl 4-diphosphate. 2-C-Methyl-D-erythritol 2,4-cyclodiphosphate + 2 Reduced ferredoxin <=> 1-Hydroxy-2-methyl-2-butenyl 4-diphosphate + H2O + 2 Oxidized ferredoxin (R08689, EC 1.17.7.1). Catalysed by (E)-4-hydroxy-3-methylbut-2-enyl-diphosphate synthase: Bra60_012370. Alternatively: 1-Hydroxy-2-methyl-2-butenyl 4-diphosphate + H2O + Oxidized flavodoxin <=> 2-C-Methyl-D-erythritol 2,4-cyclodiphosphate + Reduced flavodoxin (R10859, EC 1.17.7.3). Catalysed by (E)-4-hydroxy-3-methylbut-2-enyl-diphosphate synthase: Bra60_012370.
7) 1-Hydroxy-2-methyl-2-butenyl 4-diphosphate <=> Isopentenyl diphosphate. 1-Hydroxy-2-methyl-2-butenyl 4-diphosphate + 2 Reduced ferredoxin + 2 H+ <=> Isopentenyl diphosphate + 2 Oxidized ferredoxin + H2O (R05884, EC 1.17.7.4). Catalysed by 4-hydroxy-3-methylbut-2-en-1-yl diphosphate reductase: Bra60_009840.

This pathway is Metabolic pathways - Bartonella sp. Raccoon60.
KEGG pathway barr01100
